MLST in an organism or community that the file does not name
Subsystem of Blochmannia floridanus SEED model (ModelSEED/ProjectNotebooks), a genome-scale metabolic model of an organism or community that the file does not name. It holds 3 reactions and 2 genes.

1. ATP:(d)GMP phosphotransferase, EC 2.7.4.8
   ATP + dGMP <=> ADP + dGDP  (cytosol)
   Genes: peg.575

2. ATP:(d)GMP phosphotransferase, EC 2.7.4.8
   ATP + GMP <=> ADP + GDP  (cytosol)
   Genes: peg.575

3. D-Glyceraldehyde-3-phosphate ketol-isomerase, EC 5.3.1.1
   Glyceraldehyde3-phosphate <=> Glycerone-phosphate  (cytosol)
   Genes: peg.560

Genes: peg.575, peg.560